Glutathione metabolism in Vibrio vulnificus (strain MO6-24/O)
Subsystem of Path2Models BMID000000141023, a genome-scale metabolic model of Vibrio vulnificus (strain MO6-24/O). It holds 14 reactions and 24 genes.
The model assigns no subsystems; reactions are grouped by the KEGG pathway of their KEGG reaction, so a group may be only a fragment of its pathway. Arrows are two-way because the pipeline did not curate directions.

1. D-glucose-6-phosphate:NADP+ 1-oxidoreductase, EC 1.1.1.49
   H(+) + 6-O-phosphono-D-glucono-1,5-lactone + NADPH <-> NADP(+) + beta-D-glucose 6-phosphate(2-)  (intracellular)
   Genes: VVMO6_01645 or MetaCyc_GJJH_1719_MONOMER

2. 6-phospho-D-gluconate:NADP+ 2-oxidoreductase (decarboxylating), EC 1.1.1.-, 1.1.1.44
   CO(2) + D-ribulose 5-phosphate(2-) + NADPH <-> 6-phosphonatooxy-D-gluconate + NADP(+)  (intracellular)
   Genes: VVMO6_01643 or MetaCyc_GJJH_1717_MONOMER

3. Isocitrate:NADP+ oxidoreductase (decarboxylating), EC 1.1.1.42
   CO(2) + 2-oxoglutarate + NADPH <-> NADP(+) + isocitrate(3-)  (intracellular)
   Genes: VVMO6_00988

4. glutathione:NADP+ oxidoreductase, EC 1.6.4.2, 1.8.1.7
   H(+) + glutathione disulfide(2-) + NADPH <-> NADP(+) + 2 glutathione  (intracellular)
   Genes: VVMO6_00082 or MetaCyc_GJJH_93_MONOMER

5. gamma-L-glutamyl-L-cysteine:glycine ligase (ADP-forming), EC 6.3.2.3
   H(+) + glutathione + ADP + phosphate <-> glycine + ATP + L-gamma-glutamyl-L-cysteinate(1-)  (intracellular)
   Genes: VVMO6_00438 or VVMO6_03010 or MetaCyc_GJJH_3135_MONOMER or MetaCyc_GJJH_500_MONOMER

6. L-glutamate:L-cysteine gamma-ligase (ADP-forming), EC 6.3.2.2
   H(+) + L-gamma-glutamyl-L-cysteinate(1-) + ADP + phosphate <-> ATP + L-cysteine zwitterion + L-glutamate  (intracellular)
   Genes: VVMO6_00511 or MetaCyc_GJJH_581_MONOMER

7. L-cysteinylglycine dipeptidase, EC 3.4.11.1, 3.4.11.2, 3.4.11.23, 3.4.13.-, 3.4.13.18, 3.4.13.3
   H2O + L-cysteinylglycine <-> glycine + L-cysteine zwitterion  (intracellular)
   Genes: VVMO6_01543 or VVMO6_00405 or VVMO6_02432 or VVMO6_02368

8. R04951, EC 3.4.11.1, 3.4.11.2, 3.4.11.23, 3.4.13.-
   H2O + R-S-Cysteinylglycine <-> S-alkyl-L-cysteine + glycine  (intracellular)
   Genes: VVMO6_01543 or VVMO6_00405 or VVMO6_02432 or VVMO6_02368

9. RX:glutathione R-transferase, EC 2.5.1.18
   hexyl group + R-S-Glutathione <-> glutathione + RX  (intracellular)
   Genes: VVMO6_04242

10. gamma-L-glutamyl-L-cysteinyl-glycine:spermidine ligase (ADP-forming), EC 6.3.1.8, 6.3.1.9
   H(+) + glutathionylspermidinium(2+) + ADP + phosphate <-> spermidine(3+) + ATP + glutathione  (intracellular)
   Genes: MetaCyc_GJJH_1116_MONOMER

11. S-adenosylmethioninamine:putrescine 3-aminopropyltransferase, EC 2.5.1.16
   H(+) + spermidine(3+) + 5'-S-methyl-5'-thioadenosine <-> putrescine + S-adenosylmethioninaminium  (intracellular)
   Genes: VVMO6_03401

12. S-adenosylmethioninamine:spermidine 3-aminopropyltransferase, EC 2.5.1.16, 2.5.1.22
   H(+) + 5'-S-methyl-5'-thioadenosine + spermine(4+) <-> spermidine(3+) + S-adenosylmethioninaminium  (intracellular)
   Genes: VVMO6_03401

13. S-adenosylmethioninamine:cadaverine 3-aminopropyltransferase, EC 2.5.1.16
   H(+) + 5'-S-methyl-5'-thioadenosine + aminopropylcadaverine <-> S-adenosylmethioninaminium + cadaverine  (intracellular)
   Genes: VVMO6_03401

14. L-ornithine carboxy-lyase (putrescine-forming), EC 4.1.1.17
   H(+) + L-ornithinium(1+) <-> putrescine + CO(2)  (intracellular)
   Genes: VVMO6_03042 or VVMO6_04423 or MetaCyc_GJJH_3167_MONOMER or MetaCyc_GJJH_4562_MONOMER

Genes: VVMO6_01643, MetaCyc_GJJH_1717_MONOMER, VVMO6_01645, MetaCyc_GJJH_1719_MONOMER, VVMO6_03401, VVMO6_03042, VVMO6_04423, MetaCyc_GJJH_3167_MONOMER, MetaCyc_GJJH_4562_MONOMER, VVMO6_01543, VVMO6_00405, VVMO6_02432, VVMO6_02368, VVMO6_00988, VVMO6_00438, VVMO6_03010, MetaCyc_GJJH_3135_MONOMER, MetaCyc_GJJH_500_MONOMER, VVMO6_00511, MetaCyc_GJJH_581_MONOMER, VVMO6_04242, VVMO6_00082, MetaCyc_GJJH_93_MONOMER, MetaCyc_GJJH_1116_MONOMER